# Cardiolipin Biosynthesis CL(12:0/12:0/19:0/25:0) (SMP0263510)

Organism: Mus musculus
Category: Metabolite Pathway / Metabolic

## Summary
Cardiolipin (CL) is an important component of the inner mitochondrial membrane where it constitutes about 20% of the total lipid composition. It is essential for the optimal function of numerous enzymes that are involved in mitochondrial energy metabolism (Wikipedia). Cardiolipin biosynthesis occurs mainly in the mitochondria, but there also exists an alternative synthesis route for CDP-diacylglycerol that takes place in the endoplasmic reticulum. This second route may supplement this pathway. All membrane-localized enzymes are coloured dark green in the image. First, dihydroxyacetone phosphate (or glycerone phosphate) from glycolysis is used by the cytosolic enzyme glycerol-3-phosphate dehydrogenase [NAD(+)] to synthesize sn-glycerol 3-phosphate. Second, the mitochondrial outer membrane enzyme glycerol-3-phosphate acyltransferase esterifies an acyl-group to the sn-1 position of sn-glycerol 3-phosphate to form 1-acyl-sn-glycerol 3-phosphate (lysophosphatidic acid or LPA). Third, the enzyme 1-acyl-sn-glycerol-3-phosphate acyltransferase converts LPA into phosphatidic acid (PA or 1,2-diacyl-sn-glycerol 3-phosphate) by esterifying an acyl-group to the sn-2 position of the glycerol backbone. PA is then transferred to the inner mitochondrial membrane to continue cardiolipin synthesis. Fourth, magnesium-dependent phosphatidate cytidylyltransferase catalyzes the conversion of PA into CDP-diacylglycerol. Fifth, CDP-diacylglycerol--glycerol-3-phosphate 3-phosphatidyltransferase synthesizes phosphatidylglycerophosphate (PGP). Sixth, phosphatidylglycerophosphatase and protein-tyrosine phosphatase dephosphorylates PGP to form phosphatidylglycerol (PG). Last, cardiolipin synthase catalyzes the synthesis of cardiolipin by transferring a phosphatidyl group from a second CDP-diacylglycerol to PG. It requires a divalent metal cation cofactor.

## References
PMID 3027100, PMID 3755721, PMID 3015943, PMID 1721057, PMID 16682971, PMID 16141072